One subsystem of 2026724.0 (lanl/friendlyNets), a genome-scale metabolic model of Chloroflexota bacterium: 18 reactions and 9 genes.
The model file names no subsystems; reactions are grouped by the subsystem or pathway that their identifiers have in BiGG, VMH, KEGG or MetaCyc, so a group may be only a fragment of its pathway.

1. (S)-3-Hydroxyhexadecanoyl-CoA:NAD+ oxidoreductase, EC 1.1.1.211, 1.1.1.35
   (S)-3-Hydroxyhexadecanoyl-CoA + NAD ⇌ 3-Oxopalmitoyl-CoA + NADH + H+  (cytosol)
   Genes: UCD99716.1 or UCD98278.1

2. myristoyl-CoA:acetylCoA C-myristoyltransferase, EC 2.3.1.155, 2.3.1.16
   Myristoyl-CoA + Acetyl-CoA ⇌ CoA + 3-Oxopalmitoyl-CoA  (cytosol)
   Genes: UCE00667.1 or UCD99229.1 or UCD99359.1 or UCD99717.1 or UCD98279.1

3. Hexanoyl-CoA:acetyl-CoA C-acyltransferase, EC 2.3.1.16
   Hexanoyl-CoA + Acetyl-CoA ⇌ 3-Oxooctanoyl-CoA + CoA  (cytosol)
   Genes: UCE00667.1 or UCD99229.1 or UCD99359.1 or UCD99717.1 or UCD98279.1

4. (S)-Hydroxyoctanoyl-CoA:NAD+ oxidoreductase, EC 1.1.1.211, 1.1.1.35
   NAD + (S)-Hydroxyoctanoyl-CoA ⇌ NADH + H+ + 3-Oxooctanoyl-CoA  (cytosol)
   Genes: UCD99716.1 or UCD98278.1

5. (S)-Hydroxydecanoyl-CoA hydro-lyase, EC 4.2.1.17, 4.2.1.74
   (S)-Hydroxydecanoyl-CoA ⇌ (2E)-Decenoyl-CoA + H2O  (cytosol)
   Genes: UCE00596.1 or UCE00590.1

6. (S)-3-Hydroxydodecanoyl-CoA hydro-lyase, EC 4.2.1.17, 4.2.1.74
   (S)-3-Hydroxydodecanoyl-CoA ⇌ H2O + (2E)-Dodecenoyl-CoA  (cytosol)
   Genes: UCE00596.1 or UCE00590.1

7. (S)-3-Hydroxytetradecanoyl-CoA:NAD+ oxidoreductase, EC 1.1.1.211, 1.1.1.35
   (S)-3-Hydroxytetradecanoyl-CoA + NAD ⇌ 3-Oxotetradecanoyl-CoA + NADH + H+  (cytosol)
   Genes: UCD99716.1 or UCD98278.1

8. Lauroyl-CoA:acetyl-CoA C-acyltransferase, EC 2.3.1.16
   Acetyl-CoA + Lauroyl-CoA ⇌ CoA + 3-Oxotetradecanoyl-CoA  (cytosol)
   Genes: UCE00667.1 or UCD99229.1 or UCD99359.1 or UCE00667.1 or UCD99229.1 or UCD99359.1

9. (S)-3-Hydroxyhexadecanoyl-CoA hydro-lyase, EC 4.2.1.17, 4.2.1.74
   (S)-3-Hydroxyhexadecanoyl-CoA ⇌ (2E)-Hexadecenoyl-CoA + H2O  (cytosol)
   Genes: UCE00596.1 or UCE00590.1

10. (S)-Hydroxydecanoyl-CoA:NAD+ oxidoreductase, EC 1.1.1.211, 1.1.1.35
   NAD + (S)-Hydroxydecanoyl-CoA ⇌ 3-Oxodecanoyl-CoA + NADH + H+  (cytosol)
   Genes: UCD99716.1 or UCD98278.1

11. Octanoyl-CoA:acetyl-CoA C-acyltransferase, EC 2.3.1.16
   Acetyl-CoA + Octanoyl-CoA ⇌ CoA + 3-Oxodecanoyl-CoA  (cytosol)
   Genes: UCE00667.1 or UCD99229.1 or UCD99359.1 or UCD99717.1 or UCD98279.1 or UCE00667.1 or UCD99229.1 or UCD99359.1

12. (S)-Hydroxyoctanoyl-CoA hydro-lyase, EC 4.2.1.17, 4.2.1.74
   (S)-Hydroxyoctanoyl-CoA ⇌ H2O + (2E)-Octenoyl-CoA  (cytosol)
   Genes: UCE00596.1 or UCE00590.1

13. Decanoyl-CoA:acetyl-CoA C-acyltransferase, EC 2.3.1.16
   Acetyl-CoA + Decanoyl-CoA ⇌ 3-Oxododecanoyl-CoA + CoA  (cytosol)
   Genes: UCE00667.1 or UCD99229.1 or UCD99359.1 or UCD99717.1 or UCD98279.1 or UCE00667.1 or UCD99229.1 or UCD99359.1

14. (S)-3-Hydroxydodecanoyl-CoA:NAD+ oxidoreductase, EC 1.1.1.211, 1.1.1.35
   NAD + (S)-3-Hydroxydodecanoyl-CoA ⇌ NADH + H+ + 3-Oxododecanoyl-CoA  (cytosol)
   Genes: UCD99716.1 or UCD98278.1

15. (S)-Hydroxyhexanoyl-CoA:NAD+ oxidoreductase, EC 1.1.1.211, 1.1.1.35
   (S)-Hydroxyhexanoyl-CoA + NAD ⇌ 3-Oxohexanoyl-CoA + NADH + H+  (cytosol)
   Genes: UCD99716.1 or UCD98278.1

16. butanoyl-CoA:acetyl-CoA C-butanoyltransferase, EC 2.3.1.16, 2.3.1.9
   Acetyl-CoA + Butyryl-CoA ⇌ CoA + 3-Oxohexanoyl-CoA  (cytosol)
   Genes: UCD99717.1 or UCD98279.1 or UCE00667.1 or UCD99229.1 or UCD99359.1 or UCE00667.1 or UCD99229.1 or UCD99359.1

17. (S)-3-Hydroxytetradecanoyl-CoA hydro-lyase, EC 4.2.1.17, 4.2.1.74
   (S)-3-Hydroxytetradecanoyl-CoA ⇌ H2O + (2E)-Tetradecenoyl-CoA  (cytosol)
   Genes: UCE00596.1 or UCE00590.1

18. (S)-Hydroxyhexanoyl-CoA hydro-lyase, EC 4.2.1.-, 4.2.1.17, 4.2.1.74
   (S)-Hydroxyhexanoyl-CoA ⇌ H2O + (2E)-Hexenoyl-CoA  (cytosol)
   Genes: UCE00596.1 or UCE00590.1

Genes: UCD99716.1, UCD98278.1, UCE00667.1, UCD99229.1, UCD99359.1, UCD99717.1, UCD98279.1, UCE00596.1, UCE00590.1

Subsystem: Fatty acid elongation